Inositol phosphate metabolism in Xanthomonas axonopodis pv. citrumelo F1
Subsystem of Path2Models BMID000000140225, a genome-scale metabolic model of Xanthomonas axonopodis pv. citrumelo F1. It holds 9 reactions and 9 genes.
The model assigns no subsystems; reactions are grouped by the KEGG pathway of their KEGG reaction, so a group may be only a fragment of its pathway. Arrows are two-way because the pipeline did not curate directions.

reaction | equation | compartment | EC | gene rule | PMID
D-glyceraldehyde-3-phosphate aldose-ketose-isomerase | glycerone phosphate ⇌ D-glyceraldehyde 3-phosphate | intracellular | 5.3.1.1 | XACM_2646 | -
1D-myo-Inositol 3-phosphate phosphohydrolase | H2O + 1D-myo-inositol 3-phosphate(2-) ⇌ myo-inositol + phosphate | intracellular | 3.1.3.25 | XACM_2389 | -
1D-myo-Inositol 4-phosphate phosphohydrolase | H2O + 1D-myo-inositol 4-phosphate(2-) ⇌ myo-inositol + phosphate | intracellular | 3.1.3.25 | XACM_2389 | -
1D-myo-Inositol 1-phosphate phosphohydrolase | H2O + 1D-myo-inositol 1-phosphate(2-) ⇌ myo-inositol + phosphate | intracellular | 3.1.3.25 | XACM_2389 | -
myo-Inositol-hexakisphosphate 3-phosphohydrolase | H2O + 1D-myo-inositol hexakisphosphate ⇌ 1D-myo-inositol 1,2,4,5,6-pentakisphosphate(10-) + phosphate | intracellular | 3.1.3.62, 3.1.3.8 | XACM_2499 | -
myo-inositol-hexakisphosphate 4-phosphohydrolase | H2O + 1D-myo-inositol hexakisphosphate ⇌ 1D-myo-inositol 1,2,3,5,6-pentakisphosphate(10-) + phosphate | intracellular | 3.1.3.26, 3.1.3.62 | XACM_0548 or XACM_0808 or XACM_4001 | -
1-Phosphatidyl-D-myo-inositol inositolphosphohydrolase | H2O + a 1-phosphatidyl-1D-myo-inositol ⇌ 1,2-diacyl-sn-glycerol + 1D-myo-inositol 1-phosphate(2-) | intracellular | 3.1.4.3, 4.6.1.13 | XACM_1007 or XACM_3079 | -
3-Oxopropanoate:NAD+ oxidoreductase (decarboxylating, CoA-acetylating) | CoA + 3-oxopropanoate + NAD(+) ⇌ NADH(2-) + CO(2) + acetyl-CoA(4-) | intracellular | 1.2.1.-, 1.2.1.18, 1.2.1.27 | XACM_1295 | -
3-Oxopropanoate:NADP+ oxidoreductase (decarboxylating, CoA-acetylating) | CO(2) + acetyl-CoA(4-) + NADPH ⇌ CoA + 3-oxopropanoate + NADP(+) | intracellular | 1.2.1.-, 1.2.1.18 | XACM_1295 | -